AGORA2 Escherichia coli EC1846: Glutathione metabolism
Organism: Escherichia coli EC1846
12 reactions and 24 genes.

reaction | equation | compartment | EC | gene rule | PMID
AMPTASECG: Alanyl Aminopeptidase (Cys-Gly) | L-cysteinylglycine + H2O => L-cysteine + Glycine | cytosol | 3.4.11.1, 3.4.11.2, 3.4.11.23, 3.4.13.-, 3.4.13.18 | (ECEC1846_RS24380 or WP_001018194.1) or ECEC1846_RS01000 or ECEC1846_RS10315 or ECEC1846_RS20260 or ECEC1846_RS23890 or (ECEC1846_RS28965 or ECEC1846_RS28960) or (ECEC1846_RS09475 or WP_000133587.1) or (ECEC1846_RS00770 or ECEC1846_RS28960 or ECEC1846_RS28965) | -
GLUCYS: Gamma-Glutamylcysteine Synthetase | ATP + L-cysteine + L-glutamate => ADP + gamma-L-Glutamyl-L-cysteine + H+ + phosphate | cytosol | 6.3.2.2 | ECEC1846_RS08835 or WP_000611787.1 | -
GTHS: Glutathione Synthetase | ATP + gamma-L-Glutamyl-L-cysteine + Glycine => ADP + Reduced glutathione + H+ + phosphate | cytosol | 6.3.2.3 | ECEC1846_RS07500 or WP_000593272.1 | -
GOR: Glutathione: 15-HPETE oxidoreductase | 15(S)-HPETE(1-) + 2 Reduced glutathione <=> Oxidized glutathione + H2O + (15S)-15-Hydroxy-5,8,11-cis-13-trans-eicosatetraenoate | cytosol | - | WP_001154193.1 or ECEC1846_RS14805 | -
GTHRD: glutathione disulfide reductase | 2 Reduced glutathione + NADP+ <=> Oxidized glutathione + H+ + NADPH | cytosol | 1.8.1.7 | ECEC1846_RS04825 | -
GTHP: Glutathione Peroxidase | 2 Reduced glutathione + Hydrogen peroxide => Oxidized glutathione + 2 H2O | cytosol | 1.11.1.9 | (ECEC1846_RS14805 or WP_001154193.1) or (ECEC1846_RS14805 or WP_001154193.1) | -
PGCGGCT: Glutathione:poly(4-glutamyl-cysteinyl)glycine 4-glutamylcysteinyltransferase | (gamma-Glutamylcysteine)n-glycine + Reduced glutathione <=> [Glu(-Cys)]n+1-Gly + Glycine | cytosol | - | WP_000595063.1 | -
OPAHir: 5-Oxoproline Amidohydrolase (ATP-Hydrolysing) (Ir) | 5-oxoprolinate + ATP + 2 H2O => ADP + L-glutamate + H+ + phosphate | cytosol | 3.5.2.9 | ECEC1846_RS07545 or WP_000105566.1 | -
5GLUP5T1: (5-Glutamyl)-peptide:amino-acid 5-glutamyltransferase | L-3-Cyanoalanine + L-glutamate + H+ <=> gamma-Glutamyl-beta-cyanoalanine + H2O | cytosol | 2.3.2.2 | ECEC1846_RS05210 | -
5GLUP5T2: (5-Glutamyl)-peptide:amino-acid 5-glutamyltransferase | L-3-Cyanoalanine + L-glutamate + 2 H+ => gamma-Glutamyl-3-aminopropiononitrile + CO2 + H2O | cytosol | 2.3.2.2 | ECEC1846_RS05210 | -
GGTA: Gamma-glutamyltransferase | L-cysteinylglycine + L-glutamate => Reduced glutathione + H2O | cytosol | 2.3.2.2 | ECEC1846_RS05210 | -
TPTHOR: trypanothione:hydroperoxide oxidoreductase | N1,N8-Bis(glutathionyl)spermidine + Hydroperoxide <=> H2O + ROH + Trypanothione disulfide | cytosol | - | WP_000152320.1 or WP_001068682.1 | -

Genes: ECEC1846_RS05210, ECEC1846_RS24380, WP_001018194.1, ECEC1846_RS01000, ECEC1846_RS10315, ECEC1846_RS20260, ECEC1846_RS23890, ECEC1846_RS28965, ECEC1846_RS28960, ECEC1846_RS09475, WP_000133587.1, ECEC1846_RS00770, ECEC1846_RS08835, WP_000611787.1, WP_001154193.1, ECEC1846_RS14805, ECEC1846_RS04825, ECEC1846_RS07500, WP_000593272.1, ECEC1846_RS07545, WP_000105566.1, WP_000595063.1, WP_000152320.1, WP_001068682.1